Pseudomonas_syringae_pv__tomato_DC3000_SEED_model (roschlec/phdproject): Taurine and hypotaurine metabolism
Organism: Pseudomonas syringae
5 reactions and 5 genes.
The model file names no subsystems; reactions are grouped by the subsystem or pathway that their identifiers have in BiGG, VMH, KEGG or MetaCyc, so a group may be only a fragment of its pathway.

- ATP + Acetate <=> ADP + Acetylphosphate in the cytosol_0. ATP:acetate phosphotransferase (EC 2.7.2.1, 2.7.2.15), encoded by fig|6666666.380013.peg.1761.
- Phosphate + Acetyl-CoA <=> CoA + Acetylphosphate in the cytosol_0. acetyl CoA phosphate acetyltransferase (EC 2.3.1.8), encoded by fig|6666666.380013.peg.1246.
- Phosphate + Sulfoacetaldehyde <=> Sulfite + Acetylphosphate in the cytosol_0. acetyl phosphate sulfite S acetyltransferase acyl phosphate hydrolysing 2 oxoethyl forming (EC 2.3.3.15), encoded by fig|6666666.380013.peg.2404.
- L-Arginine + Taurine <=> Ornithine + Taurocyamine in the cytosol_0. L-arginine:taurine amidinotransferase (EC 2.1.4.1), encoded by fig|6666666.380013.peg.2226.
- O2 + 2-Oxoglutarate + Taurine => CO2 + Succinate + Sulfite + Aminoacetaldehyde in the cytosol_0. Taurine, 2-oxoglutarate:O2 oxidoreductase (sulfite-forming) (EC 1.14.11.17), encoded by fig|6666666.380013.peg.5524.